Koduru2022 - Leuconostoc mesenteroides subsp. mesenteroides ATCC 8293 (saranicolesousa/Project): Cysteine and methionine metabolism
Organism: Leuconostoc mesenteroides subsp. mesenteroides ATCC 8293
28 reactions and 18 genes.

1. peptide-methionine (S)-S-oxide reductase, EC 1.8.4.11
   L-Methionine S-oxide + Reduced thioredoxin ⇌ H2O + L-Methionine + Oxidized thioredoxin  (cytoplasm)
   Genes: msrA [LEUM_RS07220]

2. 5-methyltetrahydropteroyltriglutamate-homocysteine S-methyltransferase, EC 2.1.1.14
   5-Methyltetrahydromethanopterin + L-Homocysteine ⇌ L-Methionine + 5,6,7,8-Tetrahydromethanopterin  (cytoplasm)
   Genes: LEUM_RS08770 or metE [LEUM_RS08745]

3. O-acetylhomoserine/O-acetylserine sulfhydrylase, EC 4.2.99.10
   O-Acetyl-L-homoserine + Methanethiol ⇌ Acetate + H+ + L-Methionine  (cytoplasm)
   Genes: LEUM_RS08765

4. O-acetyl-L-homoserine:hydrogen sulfide S-(3-amino-3-carboxypropyl)transferase, EC 4.2.99.10
   O-Acetyl-L-homoserine + Hydrogen sulfide ⇌ Acetate + H+ + L-Homocysteine  (cytoplasm)
   Genes: LEUM_RS08765

5. O3-acetyl-L-serine:thiosulfate 2-amino-2-carboxyethyltransferase (reducing, L-cysteine-forming) O3-acetyl-L-serine acetate-lyase (thiosulfate-reducing, L-cysteine-forming), EC 2.5.1.49
   O-Acetyl-L-serine + Reduced thioredoxin + Thiosulfate ⇌ Acetate + L-Cysteine + H+ + Sulfite + Oxidized thioredoxin  (cytoplasm)
   Genes: LEUM_RS08765

6. O-Acetyl-L-homoserine succinate-lyase (adding cysteine), EC 4.2.99.9
   O-Acetyl-L-homoserine + L-Cysteine → Acetate + L-Cystathionine + H+  (cytoplasm)
   Genes: LEUM_RS08790 or LEUM_RS06040

7. cystathionine beta-synthase, EC 4.2.1.22
   L-Homocysteine + L-Serine ⇌ L-Cystathionine + H2O  (cytoplasm)
   Genes: LEUM_RS06285

8. L-cystathionine cysteine-lyase, EC 4.4.1.1
   L-Cystathionine + H2O → 2-Oxobutanoate + L-Cysteine + Ammonium  (cytoplasm)
   Genes: LEUM_RS06290

9. O-Succinyl-L-homoserine succinate-lyase (adding cysteine), EC 4.2.99.9
   L-Cysteine + O-Succinyl-L-homoserine → L-Cystathionine + H+ + Succinate  (cytoplasm)
   Genes: LEUM_RS08790 or LEUM_RS06040

10. cystathionine b-lyase, EC 4.4.1.8
   L-Cystathionine + H2O → L-Homocysteine + Ammonium + Pyruvate  (cytoplasm)
   Genes: LEUM_RS08785

11. methionine synthase, EC 2.1.1.13
   5-Methyltetrahydrofolate + L-Homocysteine → L-Methionine + 5,6,7,8-Tetrahydrofolate  (cytoplasm)
   Genes: LEUM_RS08770 or metE [LEUM_RS08745] Closed in the default model.

12. methionine adenosyltransferase, EC 2.5.1.6
   ATP + H2O + L-Methionine → S-Adenosyl-L-methionine + Phosphate + Diphosphate  (cytoplasm)
   Genes: metK [LEUM_RS08265]

13. homocysteine S-methyltransferase, EC 2.1.1.10
   S-Adenosyl-L-methionine + L-Homocysteine → S-Adenosyl-L-homocysteine + H+ + L-Methionine  (cytoplasm)
   Genes: rsmH [LEUM_RS07340]

14. S-adenosylhomocysteine nucleosidase, EC 3.2.2.9
   S-Adenosyl-L-homocysteine + H2O → Adenine + S-Ribosyl-L-homocysteine  (cytoplasm)
   Genes: LEUM_RS03445

15. S-(5-deoxy-D-ribos-5-yl)-L-homocysteine homocysteine-lyase [(4S)-4,5-dihydroxypentan-2,3-dione-forming], EC 4.4.1.21
   S-Ribosyl-L-homocysteine → 4,5-dihydroxy-2,3-pentanedione + L-Homocysteine  (cytoplasm)
   Genes: LEUM_RS08775

16. methionine g-lyase, EC 4.4.1.11
   H2O + L-Methionine → 2-Oxobutanoate + Methanethiol + Ammonium  (cytoplasm)
   Genes: LEUM_RS06290

17. L-Cysteine hydrogen-sulfide-lyase (deaminating; pyruvate-forming), EC 4.4.1.1
   L-Cysteine + H2O → Hydrogen sulfide + Ammonium + Pyruvate  (cytoplasm)
   Genes: LEUM_RS06290

18. O3-acetyl-L-serine:hydrogen-sulfide 2-amino-2-carboxyethyltransferase O3-acetyl-L-serine acetate-lyase (adding hydrogen sulfide), EC 2.5.1.47
   O-Acetyl-L-serine + Hydrogen sulfide → Acetate + L-Cysteine + H+  (cytoplasm)
   Genes: LEUM_RS06285

19. aspartate transaminase, EC 2.6.1.3
   2-Oxoglutarate + L-Cysteine + H+ ⇌ L-Glutamate + Mercaptopyruvate  (cytoplasm)
   Genes: LEUM_RS06745

20. L serine hydro lyase adding hydrogen sulfide L cysteine forming, EC 4.2.1.22
   Hydrogen sulfide + L-Serine ⇌ L-Cysteine + H2O  (cytoplasm)
   Genes: LEUM_RS06285

21. O4-succinyl-L-homoserine:hydrogen sulfide S-(3-amino-3-carboxypropyl)transferase O-succinyl-L-homoserine succinate-lyase (adding hydrogen sulfide), EC 2.5.1.48
   Hydrogen sulfide + O-Succinyl-L-homoserine → H+ + L-Homocysteine + Succinate  (cytoplasm)
   Genes: LEUM_RS08790 or LEUM_RS06040

22. serine-O-acetyltransferase, EC 2.3.1.30
   Acetyl-CoA + L-Serine → O-Acetyl-L-serine + CoA  (cytoplasm)
   Genes: cysE [LEUM_RS04095] or epsC [LEUM_RS06295]

23. homoserine O-succinyltransferase, EC 2.3.1.46
   L-Homoserine + Succinyl-CoA → CoA + O-Succinyl-L-homoserine  (cytoplasm)
   Genes: LEUM_RS08795

24. O-Succinyl-L-homoserine succinate-lyase (deaminating 2-oxobutanoate-forming), EC 2.5.1.48
   H2O + O-Succinyl-L-homoserine → 2-Oxobutanoate + H+ + Ammonium + Succinate  (cytoplasm)
   Genes: LEUM_RS08790 or LEUM_RS06040

25. homoserine O-succinyltransferase, EC 2.3.1.31
   Acetyl-CoA + L-Homoserine → O-Acetyl-L-homoserine + CoA  (cytoplasm)
   Genes: LEUM_RS08795

26. O-acetyl-L-homoserine acetate-lyase (L-homocysteine forming), EC 2.5.1.48
   O-Acetyl-L-homoserine + Reduced thioredoxin + Thiosulfate → Acetate + H+ + L-Homocysteine + Sulfite + Oxidized thioredoxin  (cytoplasm)
   Genes: LEUM_RS08790 or LEUM_RS06040

27. Methylthioadenosine methylthioribohydrolase, EC 3.2.2.16
   5-Methylthioadenosine + H2O → 5-Methylthio-D-ribose + Adenine  (cytoplasm)
   Genes: LEUM_RS03445

28. formylmethionine deformylase, EC 3.5.1.31
   N Formyl L methionine + H2O → Formate + L-Methionine  (cytoplasm)
   Genes: def [LEUM_RS06560]